Organism: Escherichia coli O26:H11 str. 11368
Category: Metabolite Pathway / Metabolic
Propagated by homology from SMP0000845

Description
D-allose can be used as source of carbon for E.coli. D-allose is imported into E.coli by D-allose ABC transporter without phosphorylation. Allose-6-phosphate isomerase and allulose-6-phosphate 3-epimerase catalyze the remaining reactions resulting in D-allulose 6 phosphate and Beta-D-fructofuranose 6-phosphate respectively. Once Beta D fructofuranose 6-phosphate is synthesized, it can be used in the glycolysis and pyruvatedehydrogenase pathway.

References
PMID 8265357, PMID 9278503, PMID 16738553, PMID 8576032, PMID 7610040

Pathway: D-Allulose Degradation (SMP0354524)